# De Novo Triacylglycerol Biosynthesis TG(8:0/i-15:0/i-13:0) (PW163917)

Organism: Bos taurus
Category: Metabolic
Propagated by homology from PW038525

## Summary
A triglyceride (TG, triacylglycerol, TAG, or triacylglyceride) is an ester derived from glycerol and three fatty acids. Triglycerides are the main constituents of body fat in humans and other animals, as well as vegetable fat. They are also present in the blood to enable the bidirectional transference of adipose fat and blood glucose from the liver, and are a major component of human skin oils. (Wikipedia) De novo biosynthesis of triglycerides is also known as the phosphatidic acid pathway, and it is mainly associated with the liver and adipose tissue. All membrane-localized enzymes are coloured dark green in the image. First, dihydroxyacetone phosphate (or glycerone phosphate) from glycolysis is used by the cytosolic enzyme glycerol-3-phosphate dehydrogenase [NAD(+)] to synthesize sn-glycerol 3-phosphate. Second, the mitochondrial outer membrane enzyme glycerol-3-phosphate acyltransferase esterifies an acyl-group to the sn-1 position of sn-glycerol 3-phosphate to form 1-acyl-sn-glycerol 3-phosphate (lysophosphatidic acid or LPA). The next three steps are localized to the endoplasmic reticulum membrane. The enzyme 1-acyl-sn-glycerol-3-phosphate acyltransferase converts LPA into phosphatidic acid (1,2-diacyl-sn-glycerol 3-phosphate) by esterifying an acyl-group to the sn-2 position of the glycerol backbone. Next, magnesium-dependent phosphatidate phosphatase catalyzes the conversion of phosphatidic acid into diacylglycerol. Last, the enzyme diacylglycerol O-acyltransferase synthesizes triacylglycerol from diacylglycerol and a fatty acyl-CoA.

## Proteins
Glycerol-3-phosphate dehydrogenase [NAD(+)], cytoplasmic (GPD1, Q5EA88)

## Metabolites
Coenzyme A; DG(8:0/i-15:0/0:0); Dihydroxyacetone phosphate; Glycerol 3-phosphate; Hydrogen Ion; Isopentadecanoyl-CoA; Isotridecanoyl-CoA; LysoPA(8:0/0:0); NAD; NADH; Octanoyl-CoA; PA(8:0/i-15:0); Phosphate; TG(8:0/i-15:0/i-13:0); Water

## Reactions among these elements
1. Dihydroxyacetone phosphate + NADH => Glycerol 3-phosphate + NAD; enzyme: Glycerol-3-phosphate dehydrogenase [NAD(+)], cytoplasmic (GPD1)
2. Octanoyl-CoA + Glycerol 3-phosphate => Coenzyme A + LysoPA(8:0/0:0); enzyme: Glycerol-3-phosphate acyltransferase (GNPAT)
3. LysoPA(8:0/0:0) + Isopentadecanoyl-CoA => Coenzyme A + PA(8:0/i-15:0); enzyme: 1-Acyl-sn-glycerol-3-phosphate acyltransferase (AGPAT1)
4. PA(8:0/i-15:0) + Water => DG(8:0/i-15:0/0:0) + Phosphate; enzyme: Phosphatidate phosphatase
5. DG(8:0/i-15:0/0:0) + Isotridecanoyl-CoA => TG(8:0/i-15:0/i-13:0) + Coenzyme A; enzyme: Diacylglycerol O-acyltransferase